Glycerolipid metabolism in Gardnerella vaginalis
Subsystem of 2702.104 (emmamglass/bacterialvaginosis_interactions), a genome-scale metabolic model of Gardnerella vaginalis. It holds 5 reactions and 6 genes.
The model file names no subsystems; reactions are grouped by the subsystem or pathway that their identifiers have in BiGG, VMH, KEGG or MetaCyc, so a group may be only a fragment of its pathway.
Gene identifiers with a prefix, such as bdn:BBDE_0462, appear to be sequence matches in KEGG and can belong to other species.

1. ATP:1,2-diacylglycerol 3-phosphotransferase (rxn06139_c), EC 2.7.1.107
   1,2-Diacyl-sn-glycerol + ATP <=> 1,2-diacyl-sn-glycerol 3-phosphate + ADP + H+  (cytosol)
   Genes: bdn:BBDE_0462 or apr:Apre_0330

2. Diacylglycerol Acylhydrolase (rxn15536_c), EC 3.1.1.3, 3.1.1.79
   H2O + 1,2-Diacyl-sn-glycerol <=> Carboxylic acid + Glyceride + H+  (cytosol)
   Genes: pbw:D172_005850

3. Triacylglycerol acylhydrolase (rxn15315_c), EC 3.1.1.3
   Triglyceride + H2O <=> 1,2-Diacyl-sn-glycerol + Fatty acid + H+  (cytosol)
   Genes: pbw:D172_005850

4. Sn-Glycerol-3-Phosphate Phosphohydrolase (rxn00610_c), EC 3.1.3.21
   Glycerol-3-phosphate + H2O => Glycerol + Phosphate  (cytosol)
   Genes: goq:ACH46_11765 or gvh:HMPREF9231_0959

5. UDPglucose:1,2-diacylglycerol 3-D-glucosyltransferase (rxn06219_c), EC 2.4.1.157, 2.4.1.336
   UDP-glucose + 1,2-Diacyl-sn-glycerol <=> Glcbeta1->3acyl2Gro + UDP  (cytosol)
   Genes: gvg:HMPREF0421_20434